One subsystem of Path2Models BMID000000142803, a genome-scale metabolic model of Candidatus Kinetoplastibacterium desouzaii TCC079E: 7 reactions and 6 genes.
The model assigns no subsystems; reactions are grouped by the KEGG pathway of their KEGG reaction, so a group may be only a fragment of its pathway. Arrows are two-way because the pipeline did not curate directions.

1. acetyl-CoA:L-glutamate N-acetyltransferase, EC 2.1.4.1, 2.3.1.1
   H(+) + CoA + N-acetyl-L-glutamate(2-) <-> acetyl-CoA(4-) + L-glutamate  (intracellular)
   Genes: CDSE_0282 or CDSE_0430

2. N2-Acetyl-L-ornithine:2-oxoglutarate aminotransferase, EC 2.6.1.11
   2-oxoglutarate + N(2)-acetyl-L-ornithine zwitterion <-> 2-acetamido-5-oxopentanoate + L-glutamate  (intracellular)
   Genes: CDSE_0211

3. N-acetyl-L-glutamate-5-semialdehyde:NADP+ 5-oxidoreductase (phosphrylating), EC 1.2.1.38
   H(+) + N-acetyl-L-gamma-glutamyl phosphate(3-) + NADPH <-> 2-acetamido-5-oxopentanoate + NADP(+) + phosphate  (intracellular)
   Genes: CDSE_0033

4. N2-Acetyl-L-ornithine:L-glutamate N-acetyltransferase, EC 2.3.1.35
   L-ornithinium(1+) + N-acetyl-L-glutamate(2-) <-> N(2)-acetyl-L-ornithine zwitterion + L-glutamate  (intracellular)
   Genes: CDSE_0282

5. N2-Acetyl-L-ornithine amidohydrolase, EC 3.5.1.14, 3.5.1.16
   H2O + N(2)-acetyl-L-ornithine zwitterion <-> L-ornithinium(1+) + acetate  (intracellular)
   Genes: CDSE_0282

6. ATP:N-acetyl-L-glutamate 5-phosphotransferase, EC 2.7.2.8
   ATP + N-acetyl-L-glutamate(2-) <-> N-acetyl-L-gamma-glutamyl phosphate(3-) + ADP  (intracellular)
   Genes: CDSE_0095

7. L-arginine carboxy-lyase (agmatine-forming), EC 4.1.1.19
   H(+) + L-argininium(1+) <-> CO(2) + agmatinium(2+)  (intracellular)
   Genes: CDSE_0304

Genes: CDSE_0282, CDSE_0430, CDSE_0095, CDSE_0033, CDSE_0211, CDSE_0304

Subsystem: Arginine and proline metabolism